Reactions with no subsystem in an organism or community that the file does not name (part 1 of 2)
Subsystem of bsubtilis-GEM (hollowjellyfish0405/GEM-Analysis-gapseq-AlphaGEM-Zebrafish), a genome-scale metabolic model of an organism or community that the file does not name. It holds 252 reactions and 158 genes.

reaction | equation | compartment | EC | gene rule | PMID
acid phosphatase (FMN) | H2O + FMN -> Phosphate + Riboflavin | cytoplasm | - | O06480 or Q9JMQ2 or P42962 or P54947 or P94592 or P96741 | -
E. coli biomass objective function (iML1515) - core - with 75.37 GAM estimate | 0.000223 10-Formyltetrahydrofolate [cytoplasm] + 0.000223 2-Octaprenyl-6-hydroxyphenol [cytoplasm] + 0.000223 S-Adenosyl-L-methionine [cytoplasm] + 70.0288 H2O [cytoplasm] + 0.000223 5,10-Methylenetetrahydrofolate [cytoplasm] + 0.004338 Sulfate [cytoplasm] + 0.005205 Chloride [cytoplasm] + 0.008675 magnesium [cytoplasm] + 0.013013 Ammonium [cytoplasm] + 0.006715 Fe2+ [cytoplasm] + 0.007808 Fe3+ [cytoplasm] + 0.000691 Mn2+ [cytoplasm] + 0.000709 Cu2+ [cytoplasm] + 0.195193 potassium [cytoplasm] + 0.000341 Zinc [cytoplasm] + 0.005205 Calcium [cytoplasm] + 0.26316 L-Glutamate [cytoplasm] + 0.241055 L-Aspartate [cytoplasm] + 75.5522 ATP [cytoplasm] + 0.343161 L-Lysine [cytoplasm] + 0.295792 L-Arginine [cytoplasm] + 0.215792 L-Serine [cytoplasm] + 0.00026 [4Fe-4S] iron-sulfur cluster [cytoplasm] + 2.6e-05 [2Fe-2S] iron-sulfur cluster [cytoplasm] + 0.09158 L-Cysteine [cytoplasm] + 7e-06 Molybdate [cytoplasm] + 0.133508 CTP [cytoplasm] + 0.215096 GTP [cytoplasm] + 0.026166 dTTP [cytoplasm] + 0.144104 UTP [cytoplasm] + 2.5e-05 Co2+ [cytoplasm] + 0.000323 nickel [cytoplasm] + 0.000576 CoA [cytoplasm] + 9.8e-05 Succinyl-CoA [cytoplasm] + 0.612638 Glycine [cytoplasm] + 0.000223 5,6,7,8-Tetrahydrofolate [cytoplasm] + 0.001831 NAD+ [cytoplasm] + 2e-06 Biotin [cytoplasm] + 0.094738 L-Histidine [cytoplasm] + 0.423162 L-Valine [cytoplasm] + 0.153686 L-Methionine [cytoplasm] + 0.056843 L-Tryptophan [cytoplasm] + 0.253687 L-Threonine [cytoplasm] + 0.513689 L-Alanine [cytoplasm] + 0.290529 L-Isoleucine [cytoplasm] + 0.241055 L-Asparagine [cytoplasm] + 0.185265 L-Phenylalanine [cytoplasm] + 0.137896 L-Tyrosine [cytoplasm] + 0.000447 NADP+ [cytoplasm] + 0.26316 L-Glutamine [cytoplasm] + 0.000223 Thiamine diphosphate [cytoplasm] + 0.000223 Pyridoxal 5'-phosphate [cytoplasm] + 0.221055 L-Proline [cytoplasm] + 0.000223 Siroheme [cytoplasm] + 0.000223 Protoheme [cytoplasm] + 0.019456 KDO(2)-lipid IV(A) [extracellular] + 0.026166 dATP [cytoplasm] + 0.027017 dGTP [cytoplasm] + 0.027017 dCTP [cytoplasm] + 0.063814 phosphatidylethanolamine (dihexadecanoyl, n-C16:0) [peroxisome] + 0.000223 FAD [cytoplasm] + 0.450531 L-Leucine [cytoplasm] + 0.013894 two disacharide linked murein units, pentapeptide crosslinked tetrapeptide (A2pm->D-ala) (middle of chain) [peroxisome] + 0.075214 phosphatidylethanolamine (dihexadec-9enoyl, n-C16:1) [peroxisome] + 0.000223 Riboflavin [cytoplasm] + 5.5e-05 Undecaprenyl diphosphate [cytoplasm] -> 75.3772 H+ [cytoplasm] + 0.773903 Diphosphate [cytoplasm] + 75.3732 Phosphate [cytoplasm] + 75.3772 ADP [cytoplasm] | several | - | - | -
E. coli biomass objective function (iML1515) - WT - with 75.37 GAM estimate | 0.000223 10-Formyltetrahydrofolate [cytoplasm] + 0.000223 5-Methyltetrahydrofolate [cytoplasm] + 0.000223 S-Adenosyl-L-methionine [cytoplasm] + 70.0288 H2O [cytoplasm] + 0.000223 5,10-Methylenetetrahydrofolate [cytoplasm] + 0.004126 Sulfate [cytoplasm] + 0.004952 Chloride [cytoplasm] + 0.000223 Adenosylcobalamin [cytoplasm] + 0.008253 magnesium [cytoplasm] + 0.012379 Ammonium [cytoplasm] + 0.006388 Fe2+ [cytoplasm] + 0.007428 Fe3+ [cytoplasm] + 0.000658 Mn2+ [cytoplasm] + 0.000674 Cu2+ [cytoplasm] + 0.18569 potassium [cytoplasm] + 0.000324 Zinc [cytoplasm] + 0.004952 Calcium [cytoplasm] + 0.000223 chorismate [cytoplasm] + 0.255712 L-Glutamate [cytoplasm] + 0.234232 L-Aspartate [cytoplasm] + 75.5522 ATP [cytoplasm] + 0.333448 L-Lysine [cytoplasm] + 0.03327 Putrescine [cytoplasm] + 0.28742 L-Arginine [cytoplasm] + 0.209684 L-Serine [cytoplasm] + 0.000248 [4Fe-4S] iron-sulfur cluster [cytoplasm] + 2.5e-05 [2Fe-2S] iron-sulfur cluster [cytoplasm] + 0.088988 L-Cysteine [cytoplasm] + 7e-06 Molybdate [cytoplasm] + 0.129799 CTP [cytoplasm] + 0.209121 GTP [cytoplasm] + 0.024805 dTTP [cytoplasm] + 0.140101 UTP [cytoplasm] + 2.4e-05 Co2+ [cytoplasm] + 0.000307 nickel [cytoplasm] + 0.000168 CoA [cytoplasm] + 0.000279 Acetyl-CoA [cytoplasm] + 9.8e-05 Succinyl-CoA [cytoplasm] + 0.595297 Glycine [cytoplasm] + 3.1e-05 Malonyl-CoA [cytoplasm] + 0.000223 5,6,7,8-Tetrahydrofolate [cytoplasm] + 0.001787 NAD+ [cytoplasm] + 2e-06 Biotin [cytoplasm] + 0.092056 L-Histidine [cytoplasm] + 0.411184 L-Valine [cytoplasm] + 0.000335 NADPH [cytoplasm] + 0.006744 Spermidine [cytoplasm] + 0.149336 L-Methionine [cytoplasm] + 0.055234 L-Tryptophan [cytoplasm] + 0.000223 Reduced glutathione [cytoplasm] + 0.246506 L-Threonine [cytoplasm] + 4.5e-05 NADH [cytoplasm] + 0.499149 L-Alanine [cytoplasm] + 0.282306 L-Isoleucine [cytoplasm] + 0.234232 L-Asparagine [cytoplasm] + 0.180021 L-Phenylalanine [cytoplasm] + 0.133993 L-Tyrosine [cytoplasm] + 0.000112 NADP+ [cytoplasm] + 0.255712 L-Glutamine [cytoplasm] + 0.000223 Thiamine diphosphate [cytoplasm] + 0.000223 Pyridoxal 5'-phosphate [cytoplasm] + 0.214798 L-Proline [cytoplasm] + 0.000223 Siroheme [cytoplasm] + 0.000223 Protoheme [cytoplasm] + 0.000223 Heme O [cytoplasm] + 0.024805 dATP [cytoplasm] + 0.025612 dGTP [cytoplasm] + 0.025612 dCTP [cytoplasm] + 0.000223 Ubiquinol-8 [cytoplasm] + 0.000223 Menaquinol 8 [cytoplasm] + 0.000223 2-Demethylmenaquinol 8 [cytoplasm] + 7e-06 molybdopterin cytosine dinucleotide [cytoplasm] + 0.044164 phosphatidylethanolamine (dihexadecanoyl, n-C16:0) [peroxisome] + 0.002944 cardiolipin (tetrahexadecanoyl, n-C16:0) [peroxisome] + 0.00229 cardiolipin (tetrahexadec-9-enoyl, n-C16:1) [peroxisome] + 0.00118 cardiolipin (tetraoctadec-11-enoyl, n-C18:1) [peroxisome] + 0.008151 core oligosaccharide lipid A [extracellular] + 0.000223 Enterochelin [cytoplasm] + 0.000223 FAD [cytoplasm] + 0.154187 Glycogen [cytoplasm] + 0.437778 L-Leucine [cytoplasm] + 3e-06 lipoate (protein bound) [cytoplasm] + 7e-06 molybdopterin guanine dinucleotide [cytoplasm] + 0.001345 two linked disacharide tripeptide murein units (uncrosslinked, middle of chain) [peroxisome] + 0.000605 two disacharide linked murein units, tripeptide crosslinked tetrapeptide (A2pm->D-ala) (middle of chain) [peroxisome] + 0.005381 two linked disacharide tetrapeptide murein units (uncrosslinked, middle of chain) [peroxisome] + 0.005448 two disacharide linked murein units, tetrapeptide corsslinked tetrapeptide (A2pm->D-ala) (middle of chain) [peroxisome] + 0.000673 three disacharide linked murein units (tetrapeptide crosslinked tetrapeptide (A2pm->D-ala) & tetrapeptide corsslinked tetrapeptide (A2pm->D-ala)) (middle of chain) [peroxisome] + 0.03435 phosphatidylethanolamine (dihexadec-9enoyl, n-C16:1) [peroxisome] + 0.017704 phosphatidylethanolamine (dioctadec-11-enoyl, n-C18:1) [peroxisome] + 0.010599 Phosphatidylglycerol (dihexadecanoyl, n-C16:0) [peroxisome] + 0.008244 Phosphatidylglycerol (dihexadec-9-enoyl, n-C16:1) [peroxisome] + 0.004249 Phosphatidylglycerol (dioctadec-11-enoyl, n-C18:1) [peroxisome] + 0.000223 Riboflavin [cytoplasm] + 5.5e-05 Undecaprenyl diphosphate [cytoplasm] -> 75.3772 H+ [cytoplasm] + 0.749831 Diphosphate [cytoplasm] + 75.3732 Phosphate [cytoplasm] + 75.3772 ADP [cytoplasm] | several | - | - | -
superoxide dismutase | 2 Superoxide anion + 2 H+ -> O2 + Hydrogen peroxide | peroxisome | - | O31851 | -
Phosphonate hydrogenase (periplasm) | H2O + Phosphonate -> H2 + Phosphate | peroxisome | - | P19406 or P19405 | -
glutaredoxin reductase | 2 Reduced glutathione + glutaredoxin (oxidized) -> Oxidized glutathione + glutaredoxin (reduced) | cytoplasm | 1.8.4.2 | O34639 | -
NADH peroxidase | Hydrogen peroxide + H+ + NADH -> 2 H2O + NAD+ | cytoplasm | 1.11.1.1 | P42974 and P80239 | -
tellurite methyltransferase | S-Adenosyl-L-methionine + tellurite -> S-Adenosyl-L-homocysteine + methanetelluronate | cytoplasm | - | O31474 | -
dihydropteridine reductase | 3 H+ + NADPH + 6,7-Dihydropteridine -> NADP+ + 5,6,7,8-tetrahydropteridine | cytoplasm | - | P81102 or O34475 or P96707 | -
dihydropteridine reductase (NADH) | 3 H+ + NADH + 6,7-Dihydropteridine -> NAD+ + 5,6,7,8-tetrahydropteridine | cytoplasm | - | P81102 or O34475 or P96707 | -
acrylyl-CoA reductase | Propanoyl-CoA + NADP+ <-> H+ + Propenoyl-CoA + NADPH | cytoplasm | - | O07615 | -
5-Keto-D-gluconate 5-reductase (NADPH) | H+ + NADPH + 5-Dehydro-D-gluconate -> D-Gluconate + NADP+ | cytoplasm | - | O32229 or P42317 or P12310 or P50842 or O34717 | -
malate oxidase | O2 + L-Malate -> Hydrogen peroxide + Oxaloacetate | cytoplasm | - | - | -
homoserine kinase | ATP + 4-Hydroxy-L-threonine -> H+ + ADP + O-Phospho-4-hydroxy-L-threonine | cytoplasm | - | P04948 | -
L-lysyl-tRNA(Lys):phosphatidylglycerol 3-O-lysyltransferase | 1,2-diacyl-sn-glycero-3-phospho-(1'-sn-glycerol) + L-lysyl-tRNA(Lys) -> 1,2-diacyl-sn-glycero-3-phospho-1'-(3'-O-L-lysyl)-sn-glycerol + tRNA(Arg) | cytoplasm | 2.3.2.3 | C0H3X7 | -
L-tyrosine:tRNA(Tyr) ligase (AMP-forming) | ATP + L-Tyrosine + tRNA(Arg) -> H+ + Diphosphate + AMP + L-tyrosyl-tRNA(Tyr) | cytoplasm | 6.1.1.1 | P25151 | -
L-phenylalanine:tRNA(Ala) ligase (AMP-forming) | ATP + L-Phenylalanine + tRNA(Arg) -> H+ + Diphosphate + AMP + L-phenylalanyl-tRNA(Phe) | cytoplasm | 6.1.1.20 | O34943 | -
6-phospho-beta-D-glucosyl-(1->4)-D-glucose 6-phosphoglucohydrolase | H2O + 6-Phospho-beta-D-glucosyl-(1,4)-D-glucose -> D-Glucose + D-Glucose 6-phosphate | cytoplasm | 3.2.1.86 | O05508 or P42403 | -
protein-N(pi)-phosphohistidine:D-glucose 6-phosphotransferase | D-Glucose + N(pros)-phospho-L-histidyl-[protein] -> L-histidyl-[protein] + D-Glucose 6-phosphate | cytoplasm | 2.7.1.199 | O32292 or P20166 or P39816 | -
ATP:pyruvate,water phosphotransferase | Pyruvate + H2O + ATP -> 2 H+ + Phosphate + AMP + Phosphoenolpyruvate | cytoplasm | 2.7.9.2 | O34309 or O34796 | -
phosphoenolpyruvate:2,4-bis(acetylamino)-2,4,6-trideoxy-beta-L-altropyranose transferase (phosphate-hydrolysing, 2,7-acetylamino-transfering, 2-carboxy-2-oxoethyl-forming) | H2O + Phosphoenolpyruvate + 2,4-diacetamido-2,4,6-trideoxy-beta-L-altrose -> Phosphate + pseudaminate | cytoplasm | 2.5.1.97 | P39625 | -
ATP:cob(I)yrinic acid-a,c-diamide Cobeta-adenosyltransferase | 2 ATP + FADH2 + 2 cob(II)yrinate a,c diamide -> 2 triphosphate + 3 H+ + oxidized [electron-transfer flavoprotein] + 2 adenosylcob(III)yrinate a,c-diamide | cytoplasm | 2.5.1.17 | O34899 | -
rhea_40475_c | H2O + 1,2,3-tributanoylglycerol -> Butyrate (n-C4:0) + H+ + dibutanoylglycerol | cytoplasm | - | P37957 or Q79F14 | -
ATP:butanoate 1-phosphotransferase | Butyrate (n-C4:0) + ATP -> ADP + butanoyl phosphate | cytoplasm | 2.7.2.7 | P54532 | -
rhea_48024_c | H2O + 1,2,3-tripropanoylglycerol -> Propionate (n-C3:0) + H+ + dipropanoylglycerol | cytoplasm | - | P37957 or Q79F14 | -
rhea_48028_c | H2O + triacetin -> H+ + Acetate + diacetylglycerol | cytoplasm | - | P37957 or Q79F14 | -
rhea_59020_c | H2O + 1,2,3-tri-(9Z,12Z)-octadecadienoylglycerol -> di-(9Z,12Z)-octadecadienoylglycerol + H+ + (9Z,12Z)-octadecadienoate | cytoplasm | - | P37957 or Q79F14 | -
rhea_59024_c | H2O + trihexadecanoylglycerol -> dihexadecanoylglycerol + H+ + Hexadecanoate (n-C16:0) | cytoplasm | - | P37957 or Q79F14 | -
rhea_39931_c | H2O + 1,2,3-tri-(9Z-octadecenoyl)-glycerol -> H+ + octadecenoate (n-C18:1) + 1,2-di-(9Z-octadecenoyl)-sn-glycerol | cytoplasm | - | P37957 or Q79F14 | -
rhea_40047_c | H2O + 1,2,3-trioctanoylglycerol -> H+ + octanoate (n-C8:0) + 1,2-dioctanoyl-sn-glycerol | cytoplasm | - | P37957 or Q79F14 | -
rhea_63432_c | 1,2,3-tri-(5Z,8Z,11Z,14Z-eicosatetraenoyl)-glycerol + H2O -> 1,2-di-(5Z,8Z,11Z,14Z-eicosatetraenoyl)-glycerol + H+ + (5Z,8Z,11Z,14Z)-eicosatetraenoate | cytoplasm | - | P37957 or Q79F14 | -
rhea_63436_c | 1,2,3-(4Z,7Z,10Z,13Z,16Z,19Z-docosahexaenoyl)-glycerol + H2O -> 1,2-di-(4Z,7Z,10Z,13Z,16Z,19Z-docosahexaenoyl)-glycerol + H+ + (4Z,7Z,10Z,13Z,16Z,19Z)-docosahexaenoate | cytoplasm | - | P37957 or Q79F14 | -
rhea_38387_c | H2O + 1,2,3-tri-(9Z-octadecenoyl)-glycerol -> H+ + octadecenoate (n-C18:1) + 1,3-di-(9Z-octadecenoyl)-glycerol | cytoplasm | - | P37957 or Q79F14 | -
rhea_38395_c | H2O + 1,2,3-tri-(9Z)-hexadecenoylglycerol -> H+ + Hexadecenoate (n-C16:1) + 1,3-di-(9Z)-hexadecenoylglycerol | cytoplasm | - | P37957 or Q79F14 | -
rhea_38403_c | H2O + 1,2,3-tri-(9Z,12Z)-octadecadienoylglycerol -> H+ + (9Z,12Z)-octadecadienoate + 1,3-di-(9Z,12Z)-octadecadienoylglycerol | cytoplasm | - | P37957 or Q79F14 | -
rhea_38411_c | H2O + 1,2,3-tri-(9Z,12Z,15Z)-octadecatrienoylglycerol -> H+ + (9Z,12Z,15Z)-octadecatrienoate + 1,3-di-(9Z,12Z,15Z)-octadecatrienoylglycerol | cytoplasm | - | P37957 or Q79F14 | -
rhea_38419_c | H2O + 1,3-di-(9Z)-octadecenoyl-2-hexadecanoylglycerol -> H+ + 1,3-di-(9Z-octadecenoyl)-glycerol + Hexadecanoate (n-C16:0) | cytoplasm | - | P37957 or Q79F14 | -
rhea_38391_c | H2O + 1,2,3-tri-(9Z-octadecenoyl)-glycerol -> H+ + octadecenoate (n-C18:1) + 2,3-di-(9Z)-octadecenoyl-sn-glycerol | cytoplasm | - | P37957 or Q79F14 | -
rhea_40055_c | H2O + 1,2,3-trioctanoylglycerol -> H+ + octanoate (n-C8:0) + 2,3-dioctanoyl-sn-glycerol | cytoplasm | - | P37957 or Q79F14 | -
triacylglycerol acylhydrolase | H2O + a triacyl-sn-glycerol -> a 1,2-diacyl-sn-glycerol + H+ + a fatty acid | cytoplasm | - | P37957 or Q79F14 | -
rhea_38423_c | H2O + 1,2-di-(9Z)-octadecenoyl-3-hexadecanoyl-sn-glycerol -> H+ + octadecenoate (n-C18:1) + 1-(9Z)-octadecenoyl-3-hexadecanoyl-sn-glycerol | cytoplasm | - | P37957 or Q79F14 | -
rhea_38399_c | H2O + 1,2,3-tri-(9Z)-hexadecenoylglycerol -> H+ + Hexadecenoate (n-C16:1) + 2,3-di-(9Z)-hexadecenoyl-sn-glycerol | cytoplasm | - | P37957 or Q79F14 | -
rhea_38407_c | H2O + 1,2,3-tri-(9Z,12Z)-octadecadienoylglycerol -> H+ + (9Z,12Z)-octadecadienoate + 2,3-di-(9Z,12Z)-octadecadienoyl-sn-glycerol | cytoplasm | - | P37957 or Q79F14 | -
rhea_38415_c | H2O + 1,2,3-tri-(9Z,12Z,15Z)-octadecatrienoylglycerol -> H+ + (9Z,12Z,15Z)-octadecatrienoate + 2,3-di-(9Z,12Z,15Z)-octadecatrienoyl-sn-glycerol | cytoplasm | - | P37957 or Q79F14 | -
rhea_38427_c | H2O + 1-hexadecanoyl-2,3-di-(9Z)-octadecenoyl-sn-glycerol -> H+ + 2,3-di-(9Z)-octadecenoyl-sn-glycerol + Hexadecanoate (n-C16:0) | cytoplasm | - | P37957 or Q79F14 | -
rhea_38431_c | H2O + 1,3-di-(9Z)-octadecenoyl-2-hexadecanoylglycerol -> H+ + octadecenoate (n-C18:1) + 2-hexadecanoyl-3-(9Z)-octadecenoyl-sn-glycerol | cytoplasm | - | P37957 or Q79F14 | -
rhea_40627_c | H2O + trihexadecanoylglycerol -> H+ + 2,3-dihexadecanoyl-sn-glycerol + Hexadecanoate (n-C16:0) | cytoplasm | - | P37957 or Q79F14 | -
L-leucine:NAD+ oxidoreductase (deaminating) | H2O + NAD+ + L-Leucine -> 4-Methyl-2-oxopentanoate + H+ + Ammonium + NADH | cytoplasm | 1.4.1.9 | P54531 | -
L-aspartate:L-glutamine amido-ligase (AMP-forming) | H2O + L-Aspartate + ATP + L-Glutamine -> H+ + L-Glutamate + Diphosphate + AMP + L-Asparagine | cytoplasm | 6.3.5.4 | P42113 | -
kanosamine-6-phosphate:2-oxoglutarate aminotransferase | L-Glutamate + 3-dehydro-D-glucose 6-phosphate -> 2-Oxoglutarate + D-kanosamine 6-phosphate | cytoplasm | 2.6.1.104 | O07566 | -
cysteine transaminase irreversible | 2-Oxoglutarate + L-Cysteine -> L-Glutamate + Mercaptopyruvate | cytoplasm | - | Q795M6 | -
kanosamine-6-phosphate phosphohydrolase | H2O + D-kanosamine 6-phosphate -> Phosphate + kanosamine | cytoplasm | 3.1.3.92 | O07565 | -
4,5-dihydro-4-oxo-5-imidazolepropanoate hydro-lyase | 4-imidazolone-5-propanoate -> H2O + trans-urocanate | cytoplasm | 4.2.1.49 | P25503 | -
FADH2:NADP+ oxidoreductase | FADH2 + NADP+ -> 2 H+ + oxidized [electron-transfer flavoprotein] + NADPH | cytoplasm | 1.5.1.45 | P54524 | -
rhea_35523_c | H+ + N-ethylmaleimide + NADPH -> N-ethylsuccinimide + NADP+ | cytoplasm | - | P54524 | -
NADPH:p-benzoquinone oxidoreductase | 1,4-benzoquinone + H+ + NADPH -> Hydroquinone + NADP+ | cytoplasm | 1.6.5.6 | P54524 | -
rhea_61980_c | H+ + ubiquinone-10 + NADPH -> NADP+ + ubiquinol-10 | cytoplasm | - | P54524 | -
rhea_63492_c | H+ + menadione + NADPH -> NADP+ + menadiol | cytoplasm | - | P54524 | -
7-aminomethyl-7-carbaguanine:NADP+ oxidoreductase | 2 NADP+ + 7-aminomethyl-7-carbaguanine -> 3 H+ + 7-cyano-7-carbaguanine + 2 NADPH | cytoplasm | 1.7.1.13 | O31678 | -
S-adenosyl-L-methionine:DNA (cytosine-5-)-methyltransferase | S-Adenosyl-L-methionine + a 2'-deoxycytidine in DNA -> H+ + S-Adenosyl-L-homocysteine + a 5-methyl-2'-deoxycytidine in DNA | cytoplasm | 2.1.1.37 | O34680 or O34939 | -
UDP-glucose:alpha-D-galactose-1-phosphate uridylyltransferase | alpha-D-Galactose 1-phosphate + UDPglucose -> alpha-D-glucose 1-phosphate + UDPgalactose | cytoplasm | 2.7.7.12 | P39575 | -
ATP:alpha-D-glucose-1-phosphate adenylyltransferase | H+ + ATP + alpha-D-glucose 1-phosphate -> Diphosphate + ADPglucose | cytoplasm | 2.7.7.27 | P39124 | -
D-lyxose aldose-ketose-isomerase | D-lyxose -> D-Xylulose | cytoplasm | 5.3.1.15 | P96578 | -
ATP:riboflavin 5'-phosphotransferase | ATP + riboflavin -> H+ + ADP + oxidized [NADPH--hemoprotein reductase] | cytoplasm | 2.7.1.26 | P94465 | -
Asp-tRNA(Asn):L-glutamine amido-ligase (ADP-forming) | H2O + ATP + L-Glutamine + L-aspartyl-tRNA(Asn) -> 2 H+ + L-Glutamate + Phosphate + ADP + L-asparaginyl-tRNA(Asn) | cytoplasm | 6.3.5.6 | O06492 | -
ATP:cobinamide Cobeta-adenosyltransferase | 2 cob(II)inamide + 2 ATP + FADH2 -> 2 triphosphate + 3 H+ + 2 adenosylcob(III)inamide + oxidized [electron-transfer flavoprotein] | cytoplasm | 2.5.1.17 | O34899 | -
6-carboxyhyxanoate:CoA ligase (AMP-forming) | ATP + heptanedioate + CoA -> Diphosphate + AMP + 6-carboxyhexanoyl-CoA | cytoplasm | 6.2.1.14 | P53559 | -
S-Adenosyl-L-methionine + DNA adenine <=> S-Adenosyl-L-homocysteine + DNA 6-methylaminopurine | S-Adenosyl-L-methionine + a 2'-deoxyadenosine in DNA -> H+ + S-Adenosyl-L-homocysteine + an N(6)-methyl-2'-deoxyadenosine in DNA | cytoplasm | 2.1.1.72 | O31504 | -
succinyl-CoA:enzyme N6-(dihydrolipoyl)lysine S-succinyltransferase | Succinyl-CoA + N(6)-[(R)-dihydrolipoyl]-L-lysyl-[protein] -> CoA + N(6)-[(R)-S(8)-succinyldihydrolipoyl]-L-lysyl-[dihydrolipoyllysine-residue succinyltransferase] | cytoplasm | 2.3.1.61 | P37942 | -
quercetin:oxygen 2,3-oxidoreductase (decyclizing) | O2 + quercetin -> CO + 2-(3,4-dihydroxybenzoyloxy)-4,6-dihydroxybenzoate | cytoplasm | 1.13.11.24 | P42106 | -
sirohydrochlorin cobalt-lyase | 2 H+ + Co-sirohydrochlorin -> Co2+ + sirohydrochlorin | cytoplasm | 4.99.1.3 | O34632 | -
S-adenosyl-L-methionine carboxy-lyase [S-adenosyl 3-(methylsulfanyl)propylamine-forming] | S-Adenosyl-L-methionine + H+ -> CO2 + S-Adenosylmethioninamine | cytoplasm | 4.1.1.50 | O34426 | -
peptidylproline cis-trans-isomerase | [protein]-peptidylproline (omega=180) -> [protein]-peptidylproline (omega=0) | cytoplasm | 5.2.1.8 | P37566 | -
protein glutamine amidohydrolase | H2O + L-glutaminyl-[protein] -> Ammonium + L-glutamyl-[protein] | cytoplasm | 3.5.1.44 | P40404 | -
5,10-methylenetetrahydrofolate:tRNA-UpsiC (uracil-5-)-methyltransferase | 5,10-Methylenetetrahydrofolate + H+ + NADH + uridine(47) in tRNA(Phe) -> 5,6,7,8-Tetrahydrofolate + NAD+ + 5-methyluridine(54) in tRNA | cytoplasm | 2.1.1.74 | P39815 | -
CDP-diacylglycerol:L-serine 3-phosphatidyltransferase | L-Serine + a CDP-1,2-diacyl-sn-glycerol -> H+ + a 1,2-diacyl-sn-glycero-3-phospho-L-serine + CMP | cytoplasm | 2.7.8.8 | P39823 | -
S-adenosyl-L-methionine:caffeoyl-CoA 3-O-methyltransferase | S-Adenosyl-L-methionine + (E)-caffeoyl-CoA -> H+ + S-Adenosyl-L-homocysteine + (E)-feruloyl-CoA | cytoplasm | 2.1.1.104 | O32036 | -
myo-inositol-hexakisphosphate 3-phosphohydrolase | H2O + 1D-myo-inositol hexakisphosphate -> Phosphate + 1D-myo-inositol 1,2,4,5,6-pentakisphosphate | cytoplasm | 3.1.3.8 | P42094 | -
acetyl-CoA:enzyme N6-(dihydrolipoyl)lysine S-acetyltransferase | Acetyl-CoA + N(6)-[(R)-dihydrolipoyl]-L-lysyl-[protein] -> CoA + N(6)-[(R)-S(8)-acetyldihydrolipoyl]-L-lysyl-[protein] | cytoplasm | 2.3.1.12 | O31550 or P21883 or P37942 | -
catechol:oxygen 2,3-oxidoreductase (decyclizing) | O2 + catechol -> H+ + (2Z,4E)-2-hydroxy-6-oxohexa-2,4-dienoate | cytoplasm | 1.13.11.2 | P54721 | -
Glu-tRNA(Gln):L-glutamine amido-ligase (ADP-forming) | H2O + ATP + L-Glutamine + L-glutamyl-tRNA(Glu) -> H+ + L-Glutamate + Phosphate + ADP + L-glutaminyl-tRNA(Gln) | cytoplasm | 6.3.5.7 | O06491 or O06492 or O30509 | -
2,3-diketo-5-methylthiopentyl-1-phosphate keto---enol-isomerase | 5-methylsulfanyl-2,3-dioxopentyl phosphate -> 2-hydroxy-5-methylsulfanyl-3-oxopent-1-enyl phosphate | cytoplasm | 5.3.2.5 | O31666 | -
2-hydroxy-5-(methylthio)-3-oxopent-1-enyl phosphate phosphohydrolase | H2O + 2-hydroxy-5-methylsulfanyl-3-oxopent-1-enyl phosphate -> Phosphate + 1,2-dihydroxy-5-(methylsulfanyl)pent-1-en-3-one | cytoplasm | 3.1.3.87 | O31667 | -
1,2-dihydroxy-5-(methylthio)pent-1-en-3-one:oxygen oxidoreductase (formate- and CO-forming) | O2 + 1,2-dihydroxy-5-(methylsulfanyl)pent-1-en-3-one -> Formate + CO + 2 H+ + 3-(methylsulfanyl)propanoate | cytoplasm | 1.13.11.53 | O31669 | -
2-methylpropanoyl-CoA:enzyme N6-(dihydrolipoyl)lysine S-(2-methylpropanoyl)transferase | 2-methylpropanoyl-CoA + N(6)-[(R)-dihydrolipoyl]-L-lysyl-[protein] -> CoA + N(6)-[(R)-S(8)-2-methylpropanoyldihydrolipoyl]-L-lysyl-[dihydrolipoyllysine-residue (2-methylpropanoyl)transferase] | cytoplasm | 2.3.1.168 | P37942 | -
5,6alpha-epoxy-5alpha-cholestan-3beta-ol hydrolase | H2O + 5,6alpha-epoxy-5alpha-cholestan-3beta-ol -> 5alpha-cholestane-3beta,5,6beta-triol | cytoplasm | 3.3.2.11 | O31581 | -
5,6beta-epoxy-5beta-cholestan-3beta-ol hydrolase | H2O + 5,6beta-epoxy-5beta-cholestan-3beta-ol -> 5alpha-cholestane-3beta,5,6beta-triol | cytoplasm | 3.3.2.11 | O31581 | -
(5Z,9E,14Z)-(8xi,11R,12S)-11,12-epoxy-8-hydroxyicosa-5,9,14-trienoate hydrolase | H2O + (5Z,9E,14Z)-(8xi,11R,12S)-11,12-epoxy-8-hydroxyicosa-5,9,14-trienoate -> (5Z,9E,14Z)-(8xi,11xi,12S)-8,11,12-trihydroxyicosa-5,9,14-trienoate | cytoplasm | 3.3.2.7 | O31581 | -
cis-stilbene-oxide hydrolase | H2O + cis-stilbene oxide -> (1R,2R)-hydrobenzoin | cytoplasm | 3.3.2.9 | O31581 | -
rhea_44032_c | H2O + 9,10-epoxy-(12Z)-octadecenoate -> 9,10-dihydroxy-(12Z)-octadecenoate | cytoplasm | - | O31581 | -
rhea_45352_c | H2O + 9,10-epoxyoctadecanoate -> 9,10-dihydroxyoctadecanoate | cytoplasm | - | O31581 | -
rhea_56584_c | H2O + 1,2-epoxypropane -> propane-1,2-diol | cytoplasm | - | O31581 | -
rhea_53976_c | (14R,15S)-epoxy-(5Z,8Z,11Z)-eicosatrienoate + H2O -> (14R,15R)-dihydroxy-(5Z,8Z,11Z)-eicosatrienoate | cytoplasm | - | O31581 | -
rhea_53992_c | (14S,15R)-epoxy-(5Z,8Z,11Z)-eicosatrienoate + H2O -> (14R,15R)-dihydroxy-(5Z,8Z,11Z)-eicosatrienoate | cytoplasm | - | O31581 | -
rhea_53996_c | (14S,15R)-epoxy-(5Z,8Z,11Z)-eicosatrienoate + H2O -> (14S,15S)-dihydroxy-(5Z,8Z,11Z)-eicosatrienoate | cytoplasm | - | O31581 | -
rhea_53980_c | (11S,12R)-epoxy-(5Z,8Z,14Z)-eicosatrienoate + H2O -> (11R,12R)-dihydroxy-(5Z,8Z,14Z)-eicosatrienoate | cytoplasm | - | O31581 | -
rhea_53984_c | (11S,12R)-epoxy-(5Z,8Z,14Z)-eicosatrienoate + H2O -> (11S,12S)-dihydroxy-(5Z,8Z,14Z)-eicosatrienoate | cytoplasm | - | O31581 | -
rhea_54000_c | (11R,12S)-epoxy-(5Z,8Z,14Z)-eicosatrienoate + H2O -> (11R,12R)-dihydroxy-(5Z,8Z,14Z)-eicosatrienoate | cytoplasm | - | O31581 | -
rhea_54004_c | (11R,12S)-epoxy-(5Z,8Z,14Z)-eicosatrienoate + H2O -> (11S,12S)-dihydroxy-(5Z,8Z,14Z)-eicosatrienoate | cytoplasm | - | O31581 | -
rhea_53972_c | (8S,9R)-epoxy-(5Z,11Z,14Z)-eicosatrienoate + H2O -> (8S,9S)-dihydroxy-(5Z,11Z,14Z)-eicosatrienoate | cytoplasm | - | O31581 | -
rhea_54008_c | (8R,9S)-epoxy-(5Z,11Z,14Z)-eicosatrienoate + H2O -> (8S,9S)-dihydroxy-(5Z,11Z,14Z)-eicosatrienoate | cytoplasm | - | O31581 | -
rhea_54012_c | (8R,9S)-epoxy-(5Z,11Z,14Z)-eicosatrienoate + H2O -> (8R,9R)-dihydroxy-(5Z,11Z,14Z)-eicosatrienoate | cytoplasm | - | O31581 | -
rhea_54016_c | (8S,9R)-epoxy-(5Z,11Z,14Z)-eicosatrienoate + H2O -> (8R,9R)-dihydroxy-(5Z,11Z,14Z)-eicosatrienoate | cytoplasm | - | O31581 | -
pyruvate:[dihydrolipoyllysine-residue acetyltransferase]-lipoyllysine 2-oxidoreductase (decarboxylating, acceptor-acetylating) | Pyruvate + H+ + N(6)-[(R)-lipoyl]-L-lysyl-[dihydrolipoyllysine-residue succinyltransferase] -> CO2 + N(6)-[(R)-S(8)-acetyldihydrolipoyl]-L-lysyl-[protein] | cytoplasm | 1.2.4.1 | O31404 or P21881 | -
glycocholate amidohydrolase | H2O + glycocholate -> Cholate + Glycine | cytoplasm | 3.5.1.24 | P54948 | -
glycine:lipoylprotein oxidoreductase (decarboxylating and acceptor-aminomethylating) | H+ + Glycine + N(6)-[(R)-lipoyl]-L-lysyl-[dihydrolipoyllysine-residue succinyltransferase] -> CO2 + N(6)-[(R)-S(8)-aminomethyldihydrolipoyl]-L-lysyl-[protein] | cytoplasm | 1.4.4.2 | P54376 | -
rhea_33187_c | Octadecenoyl-CoA (n-C18:1CoA) + 1-hexadecanoyl-sn-glycerol 3-phosphate -> CoA + 1-hexadecanoyl-2-(9Z-octadecenoyl)-sn-glycero-3-phosphate | cytoplasm | - | O07584 | -
rhea_35911_c | (9Z,12Z)-octadecadienoyl-CoA + 1-hexadecanoyl-sn-glycerol 3-phosphate -> CoA + 1-hexadecanoyl-2-(9Z,12Z-octadecadienoyl)-sn-glycero-3-phosphate | cytoplasm | - | O07584 | -
rhea_35915_c | (5Z,8Z,11Z,14Z)-eicosatetraenoyl-CoA + 1-hexadecanoyl-sn-glycerol 3-phosphate -> CoA + 1-hexadecanoyl-2-(5Z,8Z,11Z,14Z-eicosatetraenoyl)-sn-glycero-3-phosphate | cytoplasm | - | O07584 | -
rhea_37135_c | Octadecenoyl-CoA (n-C18:1CoA) + 1-(9Z,12Z)-octadecadienoyl-sn-glycero-3-phosphate -> CoA + 1-(9Z,12Z)-octadecadienoyl-2-(9Z)-octadecenoyl-sn-glycero-3-phosphate | cytoplasm | - | O07584 | -